ecModel (Yeast-Species-GEMs, ec_yHMPu5000034710_Kluyveromyces_dobzhanskii_GEM): RNA degradation
Organism: an organism that the file does not name
8 reactions and 3 genes.

1. phosphofructokinase (arm) (arm_r_0886)
   ATP + D-fructose 6-phosphate → pmet_r_0886  (cytoplasm)
   Genes: A0A0A8LB58_9SACH or A0A0A8LBX4_9SACH

2. phosphofructokinase (No1) (r_0886No1)
   pmet_r_0886 + 7.7809e-07 prot_A0A0A8LB58 → ADP + D-fructose 1,6-bisphosphate + H+  (cytoplasm)
   Genes: A0A0A8LB58_9SACH

3. phosphofructokinase (No2) (r_0886No2)
   pmet_r_0886 + 7.7809e-07 prot_A0A0A8LBX4 → ADP + D-fructose 1,6-bisphosphate + H+  (cytoplasm)
   Genes: A0A0A8LBX4_9SACH

4. phosphofructokinase (s7p) (arm) (arm_r_0887)
   ATP + sedoheptulose 7-phosphate → pmet_r_0887  (cytoplasm)
   Genes: A0A0A8LB58_9SACH or A0A0A8LBX4_9SACH

5. phosphofructokinase (s7p) (No1) (r_0887No1)
   7.7809e-07 prot_A0A0A8LB58 + pmet_r_0887 → ADP + H+ + sedoheptulose 1,7-bisphosphate  (cytoplasm)
   Genes: A0A0A8LB58_9SACH

6. phosphofructokinase (s7p) (No2) (r_0887No2)
   7.7809e-07 prot_A0A0A8LBX4 + pmet_r_0887 → ADP + H+ + sedoheptulose 1,7-bisphosphate  (cytoplasm)
   Genes: A0A0A8LBX4_9SACH

7. enolase (r_0366), EC 4.2.1.11
   2-phospho-D-glyceric acid → H2O + phosphoenolpyruvate  (cytoplasm)
   Genes: A0A0A8L0Z1_9SACH

8. enolase (reversible) (r_0366_REV), EC 4.2.1.11
   H2O + phosphoenolpyruvate → 2-phospho-D-glyceric acid  (cytoplasm)
   Genes: A0A0A8L0Z1_9SACH

Genes: A0A0A8L0Z1_9SACH, A0A0A8LB58_9SACH, A0A0A8LBX4_9SACH